# Exopolysaccharide biosynthesis - Rhodopseudomonas sp. P2A-2r
KEGG pathway rhor00543
Organism: Rhodopseudomonas sp. P2A-2r (Prokaryotes > Bacteria > Alphaproteobacteria > Rhodopseudomonas)
Projected from a reference pathway through KEGG orthologs, so not all of it need apply to this organism.
Only part of this genome's gene assignments is listed here.
Class: Metabolism > Glycan biosynthesis and metabolism

Extracellular polysaccharides or exopolysaccharides (EPS) are diverse macromolecules synthesized by microorganisms and secreted into the surrounding environment. Major parts of biofilms for bacterial communities are formed by exopolysaccharides, such as colonic acid, alginate, Psl polysaccharide, poly-N-acetyl-glucosamine and vibrio polysaccharide. Other examples of EPSs include amylovoran and stewartan in plant-pathogenic bacteria, as well as industrially used xanthan.

## Genes
  cysE (ONR75_06335): (GenBank) serine O-acetyltransferase [K00640; EC 2.3.1.30]
  cysE (ONR75_13345): (GenBank) serine O-acetyltransferase [K00640; EC 2.3.1.30]
  ONR75_05385: MBOAT family protein [K19294]
  ONR75_21455: sugar transferase [K25902]
